One subsystem of AGORA2 Klebsiella pneumoniae G5 2, a genome-scale metabolic model of Klebsiella pneumoniae G5 2, version 2.01: 4 reactions and 9 genes.
Reactions are grouped by the subsystem they have in other AGORA2 strains.

reaction | equation | compartment | EC | gene rule | PMID
Cystathionine Gamma-Lyase | H2O + selenomethionine <=> 2-Oxobutanoate + Methaneselenol + Ammonium | cytoplasm | 4.4.1.1 | K689_RS0119655 | -
Se-Adenosylselenohomocysteine Hydrolase | H2O + Se-Adenosylselenohomocysteine => Adenosine + Selenohomocysteine | cytoplasm | 3.3.1.1 | WP_004178723.1 or WP_004214561.1 or WP_004210873.1 or K689_RS0101530 | -
Selanocystathionine Beta-Synthase | Selenohomocysteine + L-serine => H2O + Selenocystathionine | cytoplasm | 4.2.1.22 | K689_RS0108880 or WP_004150913.1 | -
Selenophosphate Synthase | ATP + H2O + Selenide => AMP + phosphate + Selenophosphate | cytoplasm | 2.7.9.3 | K689_RS0118155 or WP_002920552.1 | -

Subsystem: Selenoamino acid metabolism